Synthesis and degradation of ketone bodies in Pseudomonas oryzihabitans
Subsystem of KBase model GCF_001518815.1, a genome-scale metabolic model of Pseudomonas oryzihabitans. It holds 3 reactions and 8 genes.
The model file names no subsystems; reactions are grouped by the subsystem or pathway that their identifiers have in BiGG, VMH, KEGG or MetaCyc, so a group may be only a fragment of its pathway.

1. (R)-3-Hydroxybutanoate:NAD+ oxidoreductase (rxn00992_c0), EC 1.1.1.30
   NAD + (R)-3-Hydroxybutanoate <-> NADH + H+ + Acetoacetate  (cytosol)
   Genes: APT59_RS07940 and APT59_RS16240

2. succinyl-CoA:acetoacetate CoA-transferase (rxn00290_c0), EC 2.8.3.5
   Succinyl-CoA + Acetoacetate <-> Succinate + Acetoacetyl-CoA  (cytosol)
   Genes: APT59_RS07930 or APT59_RS07935

3. (S)-3-hydroxy-3-methylglutaryl-CoA acetoacetate-lyase (acetyl-CoA-forming) (rxn00991_c0), EC 4.1.3.4
   HMG-CoA <-> Acetyl-CoA + Acetoacetate  (cytosol)
   Genes: APT59_RS14445 and APT59_RS14440 and APT59_RS11995 and APT59_RS03635